# Cardiolipin Biosynthesis CL(18:0/20:4(5Z,8Z,11Z,14Z)/22:6(4Z,7Z,10Z,13Z,16Z,19Z)/22:6(4Z,7Z,10Z,13Z,16Z,19Z)) (SMP0028282, PW029159)

Organism: Homo sapiens
Category: Metabolic

## Description
Cardiolipin (CL) is an important component of the inner mitochondrial membrane where it constitutes about 20% of the total lipid composition. It is essential for the optimal function of numerous enzymes that are involved in mitochondrial energy metabolism. (Wikipedia) Cardiolipin biosynthesis occurs mainly in the mitochondria, but there also exists an alternative synthesis route for CDP-diacylglycerol that takes place in the endoplasmic reticulum. This second route may supplement this pathway. All membrane-localized enzymes are coloured dark green in the image. First, dihydroxyacetone phosphate (or glycerone phosphate) from glycolysis is used by the cytosolic enzyme glycerol-3-phosphate dehydrogenase [NAD(+)] to synthesize sn-glycerol 3-phosphate. Second, the mitochondrial outer membrane enzyme glycerol-3-phosphate acyltransferase esterifies an acyl-group to the sn-1 position of sn-glycerol 3-phosphate to form 1-acyl-sn-glycerol 3-phosphate (lysophosphatidic acid or LPA). Third, the enzyme 1-acyl-sn-glycerol-3-phosphate acyltransferase converts LPA into phosphatidic acid (PA or 1,2-diacyl-sn-glycerol 3-phosphate) by esterifying an acyl-group to the sn-2 position of the glycerol backbone. PA is then transferred to the inner mitochondrial membrane to continue cardiolipin synthesis. Fourth, magnesium-dependent phosphatidate cytidylyltransferase catalyzes the conversion of PA into CDP-diacylglycerol. Fifth, CDP-diacylglycerol--glycerol-3-phosphate 3-phosphatidyltransferase synthesizes phosphatidylglycerophosphate (PGP). Sixth, phosphatidylglycerophosphatase and protein-tyrosine phosphatase dephosphorylates PGP to form phosphatidylglycerol (PG). Last, cardiolipin synthase catalyzes the synthesis of cardiolipin by transferring a phosphatidyl group from a second CDP-diacylglycerol to PG. It requires a divalent metal cation cofactor.

## Steps
1. NADH + Dihydroxyacetone phosphate + Hydrogen Ion => NAD + Glycerol 3-phosphate; catalyst: Glycerol-3-phosphate dehydrogenase [NAD(+)], cytoplasmic (GPD1)
2. Stearoyl-CoA + Glycerol 3-phosphate => Coenzyme A + LPA(18:0/0:0); catalyst: Glycerol-3-phosphate acyltransferase 1, mitochondrial (GPAM)
3. LPA(18:0/0:0) + Arachidonyl-CoA => Coenzyme A + PA(18:0/20:4(5Z,8Z,11Z,14Z)); catalyst: 1-acyl-sn-glycerol-3-phosphate acyltransferase epsilon (AGPAT5)
4. Cytidine triphosphate + PA(18:0/20:4(5Z,8Z,11Z,14Z)) => CDP-DG(18:0/20:4(5Z,8Z,11Z,14Z)) + Pyrophosphate; catalyst: Phosphatidate cytidylyltransferase 2 (CDS2); EC 2.7.7.41
5. CDP-DG(18:0/20:4(5Z,8Z,11Z,14Z)) + Glycerol 3-phosphate => PGP(18:0/20:4(5Z,8Z,11Z,14Z)) + Cytidine monophosphate; catalyst: CDP-diacylglycerol--glycerol-3-phosphate 3-phosphatidyltransferase, mitochondrial (PGS1); EC 2.7.8.5
6. PGP(18:0/20:4(5Z,8Z,11Z,14Z)) + Water => PG(18:0/20:4(5Z,8Z,11Z,14Z)) + Phosphate; catalyst: Phosphatidylglycerophosphatase and protein-tyrosine phosphatase 1 (PTPMT1)
7. PG(18:0/20:4(5Z,8Z,11Z,14Z)) + CDP-DG(22:6(4Z,7Z,10Z,13Z,16Z,19Z)/22:6(4Z,7Z,10Z,13Z,16Z,19Z)) => Cytidine monophosphate + CL(18:0/20:4(5Z,8Z,11Z,14Z)/22:6(4Z,7Z,10Z,13Z,16Z,19Z)/22:6(4Z,7Z,10Z,13Z,16Z,19Z)); catalyst: Cardiolipin synthase (CRLS1)

## Linked pathways
Glycolysis via Dihydroxyacetone phosphate

## Proteins
Phosphatidate cytidylyltransferase 2 (CDS2, O95674); Cardiolipin synthase (CRLS1, Q9UJA2); CDP-diacylglycerol--glycerol-3-phosphate 3-phosphatidyltransferase, mitochondrial (PGS1, Q32NB8); Glycerol-3-phosphate acyltransferase 1, mitochondrial (GPAM, Q9HCL2); Glycerol-3-phosphate dehydrogenase [NAD(+)], cytoplasmic (GPD1, P21695); Phosphatidylglycerophosphatase and protein-tyrosine phosphatase 1 (PTPMT1, Q8WUK0); 1-acyl-sn-glycerol-3-phosphate acyltransferase epsilon (AGPAT5, Q9NUQ2)

## Metabolites
Arachidonyl-CoA; CDP-DG(18:0/20:4(5Z,8Z,11Z,14Z)); CDP-DG(22:6(4Z,7Z,10Z,13Z,16Z,19Z)/22:6(4Z,7Z,10Z,13Z,16Z,19Z)); CL(18:0/20:4(5Z,8Z,11Z,14Z)/22:6(4Z,7Z,10Z,13Z,16Z,19Z)/22:6(4Z,7Z,10Z,13Z,16Z,19Z)); Coenzyme A; Cytidine monophosphate; Cytidine triphosphate; Dihydroxyacetone phosphate; Glycerol 3-phosphate; Hydrogen Ion; LPA(18:0/0:0); NAD; NADH; PA(18:0/20:4(5Z,8Z,11Z,14Z)); PG(18:0/20:4(5Z,8Z,11Z,14Z)); PGP(18:0/20:4(5Z,8Z,11Z,14Z)); Phosphate; Pyrophosphate; Stearoyl-CoA; Water

## References
PMID 16678169, PMID 21173190, PMID 22409430, PMID 18238778, PMID 16460752, PMID 24549054, PMID 7772607, PMID 14702039, PMID 17974005